1659.4 (emmamglass/Bacterial_Pathogens_GENRE_Database): Streptomycin biosynthesis
Organism: Actinomyces israelii
6 reactions and 10 genes.
The model file names no subsystems; reactions are grouped by the subsystem or pathway that their identifiers have in BiGG, VMH, KEGG or MetaCyc, so a group may be only a fragment of its pathway.
Identifiers like air:NCTC12972_00512 are KEGG genes, often of other species, which seem to stand in for this genome's matching genes.

1. Hexokinase, EC 2.7.1.1, 2.7.1.2
   D-Glucose + ATP ⇌ D-glucose-6-phosphate + ADP + H+  (cytosol)
   Genes: air:NCTC12972_00512 or air:NCTC12972_01082 or myl:C3E77_01360

2. Myo-Inositol-1(Or 4)-Monophosphatase, EC 3.1.3.25
   Inositol 3-phosphate + H2O → Phosphate + L-Inositol  (cytosol)
   Genes: air:NCTC12972_00931

3. myo-Inositol:NAD+ 2-oxidoreductase, EC 1.1.1.18
   L-Inositol + NAD ⇌ 2-Inosose + NADH + H+  (cytosol)
   Genes: air:NCTC12972_01368 or air:NCTC12972_01353

4. Dtdp-4-Dehydrorhamnose Reductase, EC 1.1.1.133
   dTDP-4-oxo-L-rhamnose + NADPH + H+ ⇌ dTDP-rhamnose + NADP  (cytosol)
   Genes: aos:AXE84_07825

5. Dttp:Alpha-D-Glucose-1-Phosphate Thymidylyltransferase, EC 2.7.7.24
   Glucose-1-phosphate + TTP ⇌ PPi + dTDPglucose  (cytosol)
   Genes: air:NCTC12972_00210 or xyl:ET495_09035

6. Dtdp-Glucose 4,6-Dehydratase, EC 4.2.1.46
   dTDPglucose → dTDP-4-oxo-6-deoxy-D-glucose + H2O  (cytosol)
   Genes: air:NCTC12972_00182